Carbohydrates and related molecules in an organism or community that the file does not name
Subsystem of SRR9206479.asm1 (Gibbons-Lab/2021_microbiome_course_data), a genome-scale metabolic model of an organism or community that the file does not name. It holds 6 reactions and 4 genes.
The model file names no subsystems; reactions are grouped by the subsystem or pathway that their identifiers have in BiGG, VMH, KEGG or MetaCyc, so a group may be only a fragment of its pathway.

1. Aldehyde dehydrogenase  pentanal  NAD, EC 1.2.1.19, 1.2.1.24, 1.2.1.3
   H2O + Nicotinamide adenine dinucleotide + Pentanal -> 2 H+ + Nicotinamide adenine dinucleotide - reduced + Pentanoate  (cytosol)

2. FORAMD, EC 3.5.1.49
   Formamide + H2O -> Formate + Ammonium  (cytosol)

3. Inositol catabolic reactions  lumped
   2-Inosose + ATP -> ADP + Dihydroxyacetone phosphate + 2 H+ + Malonate semialdehyde  (cytosol)
   Genes: k141_45_293

4. Alpha N arabinofuranosidase
   Alpha L Arabinan + 3 H2O -> 3 L-Arabinose  (extracellular space)
   Genes: k141_49_21

5. B phosphoglucomutase, EC 5.4.2.6
   Beta D glucose 6 phosphate <-> Beta D Glucose 1 phosphate  (cytosol)
   Genes: k141_41_20

6. Succinate dehydrogenase
   Flavin adenine dinucleotide reduced [cytosol] + 2 H+ [extracellular space] + Menaquinone 7 [cytosol] -> Flavin adenine dinucleotide oxidized [cytosol] + 2 H+ [cytosol] + Menaquinol 7 [cytosol]
   Genes: k141_3_71

Genes: k141_45_293, k141_49_21, k141_41_20, k141_3_71